MGYG000318321.gff (ParkinsonLab/ChickenGIT_modeling): ethanolamine utilization
Organism: an organism or community that the file does not name
21 reactions and 7 genes.

- ATP + Acetate <-> ADP + Acetylphosphate in the cytosol. ATP:acetate phosphotransferase (EC 2.7.2.1), encoded by MGYG000318321_1_149189_147990.
- Phosphate + Acetyl-CoA <-> CoA + Acetylphosphate in the cytosol. acetyl-CoA:phosphate acetyltransferase (EC 2.3.1.8), encoded by MGYG000318321_1_150190_149216.
- NAD + Ethanol <-> H+ + NADH + Acetaldehyde in the cytosol. Ethanol:NAD+ oxidoreductase (EC 1.1.1.1), encoded by MGYG000318321_12_8713_6134.
- NAD + CoA + Acetaldehyde <-> H+ + Acetyl-CoA + NADH in the cytosol. acetaldehyde:NAD+ oxidoreductase (CoA-acetylating) (EC 1.2.1.10), encoded by MGYG000318321_12_8713_6134.
- NAD + Glycerol <-> H+ + NADH + D-Glyceraldehyde in the cytosol. Glycerol:NAD+ oxidoreductase (EC 1.1.1.1), encoded by MGYG000318321_12_8713_6134 or MGYG000318321_27_19321_20379 or MGYG000318321_6_69739_70824.
- NAD + CoA + Butanal <-> H+ + NADH + Butyryl-CoA in the cytosol. butanal:NAD+ oxidoreductase (CoA-acylating) (EC 1.2.1.57), encoded by MGYG000318321_12_8713_6143.
- NAD + Retinol <-> H+ + NADH + Retinal in the cytosol. Retinol:NAD+ oxidoreductase (EC 1.1.1.1), encoded by MGYG000318321_12_8713_6134.
- H+ + NADH + Propanal <-> NAD + Optal in the cytosol. Propane-1,3-diol:NAD+ 1-oxidoreductase (EC 1.1.1.1), encoded by MGYG000318321_12_8713_6134 or MGYG000318321_5_103247_104422.
- NAD + 2-phenylethanol <-> H+ + NADH + alpha-Tolualdehyde in the cytosol. Phenylethylalcohol:NAD+ oxidoreductase (EC 1.1.1.1), encoded by MGYG000318321_12_8713_6134.
- NAD + Tyrosol <-> H+ + NADH + 4-Hydroxyphenylacetaldehyde in the cytosol. 4-Hydroxyphenylethanol:NAD+ oxidoreductase (EC 1.1.1.1), encoded by MGYG000318321_12_8713_6134.
- NAD + 5beta-Cholestane-3alpha,7alpha,26-triol <-> H+ + NADH + 3alpha,7alpha-Dihydroxy-5beta-cholestan-26-al in the cytosol. rxn03282 (EC 1.1.1.1), encoded by MGYG000318321_12_8713_6134.
- NAD + 3,4-Dihydroxyphenylethyleneglycol <-> H+ + NADH + 3,4-Dihydroxymandelaldehyde in the cytosol. 3,4-Dihydroxyphenylethyleneglycol:NAD+ oxidoreductase (EC 1.1.1.1), encoded by MGYG000318321_12_8713_6134.
- NAD + Isoamyl alcohol <-> H+ + NADH + 3-Methylbutanal in the cytosol. 3-Methylbutanol:NAD(P) oxidoreductase (EC 1.1.1.1), encoded by MGYG000318321_12_8713_6134.
- NAD + 1-Naphthalenemethanol <-> H+ + NADH + 1-Naphthaldehyde in the cytosol. 1-hydroxymethylnaphthalene:NAD+ oxidoreductase (EC 1.1.1.1), encoded by MGYG000318321_12_8713_6134.
- NAD + (2-Naphthyl)methanol <-> H+ + NADH + 2-Naphthaldehyde in the cytosol. (2-naphthyl)methanol:NAD+ oxidoreductase (EC 1.1.1.1), encoded by MGYG000318321_12_8713_6134.
- H+ + NADH + Chloral hydrate -> H2O + NAD + Trichloroethanol in the cytosol. Trichloroethanol:NAD+ oxidoreductase (EC 1.1.1.1), encoded by MGYG000318321_12_8713_6134.
- H+ + NADH + Aldophosphamide <-> NAD + Alcophosphamide in the cytosol. alcophosphamide:NAD+ oxidoreductase (EC 1.1.1.1), encoded by MGYG000318321_12_8713_6134.
- NAD + 2-Phenyl-1,3-propanediol monocarbamate <-> H+ + NADH + 3-Carbamoyl-2-phenylpropionaldehyde in the cytosol. 2-phenyl-1,3-propanediol monocarbamate:NAD+ oxidoreductase (EC 1.1.1.1), encoded by MGYG000318321_12_8713_6134.
- NAD + 4-Hydroxy-5-phenyltetrahydro-1,3-oxazin-2-one <-> H+ + NADH + 5-Phenyl-1,3-oxazinane-2,4-dione in the cytosol. 4-hydroxy-5-phenyltetrahydro-1,3-oxazin-2-one:NAD+ oxidoreductase (EC 1.1.1.1), encoded by MGYG000318321_12_8713_6134.
- NAD + trans-3-Chloro-2-propene-1-ol <-> H+ + NADH + 3-Chloroallyl aldehyde in the cytosol. trans-3-Chloro-2-propene-1-ol:NAD+ oxidoreductase (EC 1.1.1.1), encoded by MGYG000318321_12_8713_6134.
- NAD + cis-3-Chloro-2-propene-1-ol <-> H+ + NADH + cis-3-Chloroallyl aldehyde in the cytosol. cis-3-Chloro-2-propene-1-ol:NAD+ oxidoreductase (EC 1.1.1.1), encoded by MGYG000318321_12_8713_6134.